One subsystem of Path2Models BMID000000141972, a genome-scale metabolic model of Halobacterium salinarum (strain ATCC 29341 / DSM 671 / R1): 28 reactions and 45 genes.
The model assigns no subsystems; reactions are grouped by the KEGG pathway of their KEGG reaction, so a group may be only a fragment of its pathway. Arrows are two-way because the pipeline did not curate directions.

- L-argininium(1+) + fumarate(2-) <-> (N(omega)-L-arginino)succinate(1-) in the intracellular. 2-(Nomega-L-arginino)succinate arginine-lyase (fumarate-forming) (EC 4.3.2.1), encoded by argH [OE4419R] or MetaCyc_GJVF_1984_MONOMER. KEGG R01086.
- H(+) + diphosphate(3-) + AMP + (N(omega)-L-arginino)succinate(1-) <-> L-citrulline zwitterion + ATP + L-aspartate(1-) in the intracellular. L-Citrulline:L-aspartate ligase (AMP-forming) (EC 6.3.4.5), encoded by OE_RS09515 [OE4420R] or MetaCyc_GJVF_1985_MONOMER. KEGG R01954.
- H(+) + L-citrulline zwitterion + phosphate <-> L-ornithinium(1+) + carbamoyl phosphate(2-) in the intracellular. Carbamoyl-phosphate:L-ornithine carbamoyltransferase (EC 2.1.3.3), encoded by argF [OE5205R] or MetaCyc_GJVF_2324_MONOMER. KEGG R01398.
- L-ornithinium(1+) <-> L-proline + NH4(+) in the intracellular. L-ornithine ammonia-lyase (cyclizing; L-proline-forming) (EC 4.3.1.12), encoded by OE_RS05315 [OE2945F] or OE_RS08650 [OE4121R] or MetaCyc_GJVF_1120_MONOMER or MetaCyc_GJVF_1809_MONOMER. KEGG R00671.
- 2 H(+) + carbamoyl phosphate(2-) + ADP <-> CO(2) + NH4(+) + ATP in the intracellular. ATP:carbamate phosphotransferase (EC 2.7.2.2), encoded by arcC [OE5206R] or MetaCyc_GJVF_2325_MONOMER. KEGG R00150.
- H(+) + L-argininium(1+) <-> CO(2) + agmatinium(2+) in the intracellular. L-arginine carboxy-lyase (agmatine-forming) (EC 4.1.1.19), encoded by OE_RS07730 [OE3803R] or MetaCyc_GJVF_1620_MONOMER. KEGG R00566.
- H2O + agmatinium(2+) <-> urea + putrescine in the intracellular. Agmatine amidinohydrolase (EC 3.5.3.11), encoded by speB [OE3486R] or MetaCyc_GJVF_1433_MONOMER. KEGG R01157.
- 3 H(+) + carbamoyl phosphate(2-) + 2 ADP + phosphate <-> CO(2) + NH4(+) + H2O + 2 ATP in the intracellular. Carbon-dioxide:ammonia ligase (ADP-forming,carbamate-phosphorylating) (EC 6.3.4.16), encoded by arcC [OE5206R]. KEGG R00149.
- H2O + NAD(+) + L-glutamate <-> H(+) + NADH(2-) + NH4(+) + 2-oxoglutarate in the intracellular. L-glutamate:NAD+ oxidoreductase (deaminating) (EC 1.4.1.2, 1.4.1.3, 1.4.1.4), encoded by gdhB [OE1270F] or gdhA1 [OE1943F] or gdhA2 [OE2728R] or OE_RS01950 [OE1755F] or OE_RS02475 [OE1944R] or MetaCyc_GJVF_164_MONOMER. KEGG R00243.
- H2O + NADP(+) + L-glutamate <-> H(+) + NH4(+) + 2-oxoglutarate + NADPH in the intracellular. L-Glutamate:NADP+ oxidoreductase (deaminating) (EC 1.4.1.13, 1.4.1.2, 1.4.1.3, 1.4.1.4), encoded by gdhB [OE1270F] or gdhA1 [OE1943F] or gdhA2 [OE2728R] or OE_RS01950 [OE1755F] or OE_RS02475 [OE1944R] or MetaCyc_GJVF_531_MONOMER or MetaCyc_GJVF_993_MONOMER. KEGG R00248.
- 2-oxoglutarate + 4-hydroxy-L-glutamate(1-) <-> L-glutamate + D-4-hydroxy-2-oxoglutarate in the intracellular. L-erythro-4-hydroxyglutamate:2-oxoglutarate aminotransferase (EC 2.6.1.1, 2.6.1.23), encoded by OE_RS01950 [OE1755F] or OE_RS02475 [OE1944R]. KEGG R05052.
- 4-hydroxy-L-glutamate(1-) + oxaloacetate <-> D-4-hydroxy-2-oxoglutarate + D-aspartate(1-) in the intracellular. D-Aspartate:2-oxoglutarate aminotransferase (EC 2.6.1.21), encoded by OE_RS01950 [OE1755F] or OE_RS02475 [OE1944R]. KEGG R05053.
- H(+) + L-glutamine zwitterion + ADP + phosphate <-> NH4(+) + ATP + L-glutamate in the intracellular. L-Glutamate:ammonia ligase (ADP-forming) (EC 6.3.1.2), encoded by glnA [OE3922R] or MetaCyc_GJVF_1691_MONOMER. KEGG R00253.
- H2O + L-glutamine zwitterion <-> NH4(+) + L-glutamate in the intracellular. L-Glutamine amidohydrolase (EC 1.4.1.13, 1.4.7.1, 3.5.1.2, 3.5.1.38, 4.3.3.6, 6.3.5.4, 6.3.5.5), encoded by glnA [OE3922R] or MetaCyc_GJVF_1455_MONOMER or MetaCyc_GJVF_717_MONOMER or MetaCyc_GJVF_1470_MONOMER or MetaCyc_GJVF_1471_MONOMER. KEGG R00256.
- 2 H2O + (S)-1-pyrroline-5-carboxylate + NAD(+) <-> H(+) + NADH(2-) + L-glutamate in the intracellular. (S)-1-pyrroline-5-carboxylate:NAD+ oxidoreductase (EC 1.5.1.-, 1.5.1.12), no gene assigned. KEGG R00707.
- 2-oxoglutarate + N(2)-acetyl-L-ornithine zwitterion <-> 2-acetamido-5-oxopentanoate + L-glutamate in the intracellular. N2-Acetyl-L-ornithine:2-oxoglutarate aminotransferase (EC 2.6.1.11), encoded by MetaCyc_GJVF_1246_MONOMER. KEGG R02283.
- H2O + L-4-hydroxyglutamate semialdehyde + NAD(+) <-> 2 H(+) + NADH(2-) + 4-hydroxy-L-glutamate(1-) in the intracellular. L-erythro-4-Hydroxyglutamate:NAD+ oxidoreductase (EC 1.5.1.12, 1.5.99.8), encoded by OE_RS08195 [OE3955F]. KEGG R05051.
- H2O + 4-ammoniobutanal + NAD(+) <-> 2 H(+) + NADH(2-) + 4-aminobutanoate in the intracellular. 4-aminobutanal:NAD+ 1-oxidoreductase (EC 1.2.1.-, 1.2.1.19, 1.2.1.3), encoded by OE_RS03015 [OE2133R] or OE_RS09815 [OE4529F]. KEGG R02549.
- H2O + 4-ammoniobutanal + NADP(+) <-> 2 H(+) + 4-aminobutanoate + NADPH in the intracellular. 4-Aminobutyraldehyde:NAD+ oxidoreductase (EC 1.2.1.3), encoded by OE_RS03015 [OE2133R] or OE_RS09815 [OE4529F]. KEGG R01986.
- 2 H(+) + NADH(2-) + 4-acetamidobutanoate <-> 4-acetamidobutanal + H2O + NAD(+) in the intracellular. N4-Acetylaminobutanal:NAD+ oxidoreductase (EC 1.2.1.3), encoded by OE_RS03015 [OE2133R] or OE_RS09815 [OE4529F] or MetaCyc_GJVF_644_MONOMER or MetaCyc_GJVF_670_MONOMER or MetaCyc_GJVF_772_MONOMER or MetaCyc_GJVF_2050_MONOMER. KEGG R05050.
- H(+) + NH4(+) + 4-acetamidobutanal + hydrogen peroxide <-> H(+) + N-acetylputrescinium + H2O + dioxygen in the intracellular. N-Acetylputrescine:oxygen oxidoreductase(deaminating)(flavin-containing) (EC 1.4.3.4), encoded by MetaCyc_GJVF_248_MONOMER. KEGG R04025.
- H(+) + H(+) + NADH(2-) + (S)-1-pyrroline-5-carboxylate <-> L-proline + NAD(+) in the intracellular. L-Proline:NAD+ 5-oxidoreductase (EC 1.5.1.2, 1.5.99.8), encoded by OE_RS08195 [OE3955F]. KEGG R01248.
- 2 H(+) + NADH(2-) + N-(3-carboxylatopropanoyl)-L-glutamate(3-) <-> N-succinyl-L-glutamic 5-semialdehyde(2-) + H2O + NAD(+) in the intracellular. N-succinyl-L-glutamate 5-semialdehyde:NAD+ oxidoreductase (EC 1.2.1.71), encoded by MetaCyc_GJVF_644_MONOMER or MetaCyc_GJVF_670_MONOMER or MetaCyc_GJVF_772_MONOMER or MetaCyc_GJVF_2050_MONOMER. KEGG R05049.
- H(+) + AH2 + (S)-1-pyrroline-5-carboxylate <-> L-proline + an oxidized electron acceptor in the intracellular. L-proline:(acceptor) oxidoreductase (EC 1.5.99.8), encoded by OE_RS08195 [OE3955F] or MetaCyc_GJVF_1714_MONOMER. KEGG R01253.
- 2 H(+) + (S)-1-pyrroline-5-carboxylate + NADPH <-> L-proline + NADP(+) in the intracellular. L-Proline:NADP+ 5-oxidoreductase (EC 1.5.1.2), encoded by OE_RS08195 [OE3955F]. KEGG R01251.
- H2O + L-argininium(1+) <-> NH4(+) + L-citrulline zwitterion in the intracellular. L-Arginine iminohydrolase (EC 3.5.3.15, 3.5.3.6), encoded by MetaCyc_GJVF_2326_MONOMER. KEGG R00552.
- creatinine + H2O <-> creatine zwitterion in the intracellular. Creatinine amidohydrolase (EC 3.5.2.10), encoded by OE_RS00520 [OE1203F] or OE_RS06835 [OE3488R] or MetaCyc_GJVF_125_MONOMER or MetaCyc_GJVF_1435_MONOMER. KEGG R01884.
- H(+) + H2O + (S)-1-pyrroline-5-carboxylate <-> L-glutamic 5-semialdehyde zwitterion in the intracellular. R03314, no gene assigned. KEGG R03314.

Genes: arcC, MetaCyc_GJVF_2325_MONOMER, OE_RS09515, MetaCyc_GJVF_1985_MONOMER, argH, MetaCyc_GJVF_1984_MONOMER, gdhB, gdhA1, gdhA2, OE_RS01950, OE_RS02475, MetaCyc_GJVF_164_MONOMER, MetaCyc_GJVF_531_MONOMER, MetaCyc_GJVF_993_MONOMER, glnA, MetaCyc_GJVF_1691_MONOMER, argF, MetaCyc_GJVF_2324_MONOMER, OE_RS08195, MetaCyc_GJVF_1714_MONOMER, OE_RS07730, MetaCyc_GJVF_1620_MONOMER, speB, MetaCyc_GJVF_1433_MONOMER, OE_RS03015, OE_RS09815, MetaCyc_GJVF_644_MONOMER, MetaCyc_GJVF_670_MONOMER, MetaCyc_GJVF_772_MONOMER, MetaCyc_GJVF_2050_MONOMER, OE_RS05315, OE_RS08650, MetaCyc_GJVF_1120_MONOMER, MetaCyc_GJVF_1809_MONOMER, OE_RS00520, OE_RS06835, MetaCyc_GJVF_125_MONOMER, MetaCyc_GJVF_1435_MONOMER, MetaCyc_GJVF_1455_MONOMER, MetaCyc_GJVF_717_MONOMER, MetaCyc_GJVF_1470_MONOMER, MetaCyc_GJVF_1471_MONOMER, MetaCyc_GJVF_2326_MONOMER, MetaCyc_GJVF_1246_MONOMER, MetaCyc_GJVF_248_MONOMER

Subsystem: Arginine and proline metabolism